One subsystem of Path2Models BMID000000140505, a genome-scale metabolic model of Escherichia coli (strain B / REL606): 36 reactions and 64 genes.
The model assigns no subsystems; reactions are grouped by the KEGG pathway of their KEGG reaction, so a group may be only a fragment of its pathway. Arrows are two-way because the pipeline did not curate directions.

1. ATP:L-aspartate 4-phosphotransferase, EC 2.7.2.4
   ATP + L-aspartate(1-) ⇌ 4-phosphonato-L-aspartic acid(2-) + ADP  (intracellular)
   Genes: ECB_00002 or ECB_03826 or ECB_03896 or MetaCyc_GCQD_181_MONOMER or MetaCyc_GCQD_4075_MONOMER or MetaCyc_GCQD_4157_MONOMER
   KEGG R00480

2. L-Aspartate-4-semialdehyde:NADP+ oxidoreductase (phosphorylating), EC 1.2.1.11
   H(+) + 4-phosphonato-L-aspartic acid(2-) + NADPH ⇌ L-aspartate 4-semialdehyde + NADP(+) + phosphate  (intracellular)
   Genes: ECB_03285 or MetaCyc_GCQD_3519_MONOMER
   KEGG R02291

3. L-Homoserine:NAD+ oxidoreductase, EC 1.1.1.3
   H(+) + NADH(2-) + L-aspartate 4-semialdehyde ⇌ L-homoserine zwitterion + NAD(+)  (intracellular)
   Genes: ECB_00002 or ECB_03826
   KEGG R01773

4. ATP:L-homoserine O-phosphotransferase, EC 2.7.1.39
   H(+) + O-phosphonato-L-homoserine(2-) + ADP ⇌ ATP + L-homoserine zwitterion  (intracellular)
   Genes: ECB_00003 or MetaCyc_GCQD_182_MONOMER
   KEGG R01771

5. L-homoserine:NADP+ oxidoreductase, EC 1.1.1.3
   H(+) + L-aspartate 4-semialdehyde + NADPH ⇌ L-homoserine zwitterion + NADP(+)  (intracellular)
   Genes: ECB_00002 or ECB_03826 or MetaCyc_GCQD_4075_MONOMER or MetaCyc_GCQD_181_MONOMER
   KEGG R01775

6. p-Cumic alcohol:NADP+ oxidoreductase, EC 1.2.1.8
   H2O + betaine aldehyde + NADP(+) ⇌ 2 H(+) + betaine + NADPH  (intracellular)
   Genes: ECB_00268
   KEGG R02566

7. p-cumic alcohol:NAD+ oxidoreductase, EC 1.2.1.3, 1.2.1.8
   H2O + betaine aldehyde + NAD(+) ⇌ 2 H(+) + NADH(2-) + betaine  (intracellular)
   Genes: ECB_00268 or MetaCyc_GCQD_454_MONOMER
   KEGG R02565

8. Trimethylaminoacetate:L-homosysteine S-methyltransferase, EC 2.1.1.5
   homocysteine zwitterion + betaine ⇌ N,N-dimethylglycine zwitterion + L-methionine zwitterion  (intracellular)
   Genes: ECB_03708 or ECB_03891
   KEGG R02821

9. 3-Phospho-D-glycerate:NAD+ 2-oxidoreductase, EC 1.1.1.95
   H(+) + NADH(2-) + 3-phospho-hydroxypyruvate ⇌ 3-phospho-D-glycerate + NAD(+)  (intracellular)
   Genes: ECB_02744 or MetaCyc_GCQD_2968_MONOMER
   KEGG R01513

10. 2-Phospho-D-glycerate 2,3-phosphomutase, EC 5.4.2.1, 5.4.2.4
   3-phospho-D-glycerate ⇌ 2-phospho-D-glycerate  (intracellular)
   Genes: ECB_00708 or ECB_03470 or ECB_04271 or MetaCyc_GCQD_3705_MONOMER or MetaCyc_GCQD_906_MONOMER
   KEGG R01518

11. ATP:(R)-glycerate 2-phosphotransferase, EC 2.7.1.165, 2.7.1.31
   H(+) + 2-phospho-D-glycerate + ADP ⇌ D-glycerate + ATP  (intracellular)
   Genes: MetaCyc_GCQD_3215_MONOMER
   KEGG R08572

12. ATP:(R)-glycerate 3-phosphotransferase, EC 2.7.1.31
   H(+) + 3-phospho-D-glycerate + ADP ⇌ D-glycerate + ATP  (intracellular)
   Genes: ECB_00464 or ECB_02989 or MetaCyc_GCQD_650_MONOMER
   KEGG R01514

13. D-Glycerate:NAD+ 2-oxidoreductase, EC 1.1.1.26, 1.1.1.29, 1.1.1.79, 1.1.1.81
   H(+) + NADH(2-) + 3-hydroxypyruvate ⇌ D-glycerate + NAD(+)  (intracellular)
   Genes: ECB_01030
   KEGG R01388

14. D-Glycerate:NADP+ 2-oxidoreductase, EC 1.1.1.79, 1.1.1.81, 1.1.1.92
   H(+) + 3-hydroxypyruvate + NADPH ⇌ D-glycerate + NADP(+)  (intracellular)
   Genes: ECB_01030
   KEGG R01392

15. R08558, EC 1.1.1.-, 1.1.1.1
   H(+) + betaine aldehyde + NADPH ⇌ NADP(+) + choline  (intracellular)
   Genes: ECB_00267
   KEGG R08558

16. choline:acceptor 1-oxidoreductase, EC 1.1.99.1
   choline + an oxidized electron acceptor ⇌ AH2 + betaine aldehyde  (intracellular)
   Genes: ECB_00267 or MetaCyc_GCQD_453_MONOMER
   KEGG R01025

17. R08557, EC 1.1.1.-, 1.1.1.1, 1.1.99.1
   H(+) + NADH(2-) + betaine aldehyde ⇌ NAD(+) + choline  (intracellular)
   Genes: ECB_00267
   KEGG R08557

18. L-threonine:NAD+ oxidoreductase, EC 1.1.1.103
   2 H(+) + NADH(2-) + L-2-amino-3-oxobutanoate ⇌ L-threonine zwitterion + NAD(+)  (intracellular)
   Genes: ECB_03474 or MetaCyc_GCQD_3709_MONOMER
   KEGG R01465

19. dihydrolipoylprotein:NAD+ oxidoreductase, EC 1.8.1.4
   H(+) + NADH(2-) + lipoylprotein ⇌ dihydrolipoylprotein + NAD(+)  (intracellular)
   Genes: ECB_00115
   KEGG R03815

20. S-aminomethyldihydrolipoylprotein:(6S)-tetrahydrofolate aminomethyltransferase (ammonia-forming), EC 2.1.2.10
   NH4(+) + dihydrolipoylprotein + (6R)-5,10-methylenetetrahydrofolate ⇌ (6S)-5,6,7,8-tetrahydrofolate + S(8)-aminomethyldihydrolipoylprotein  (intracellular)
   Genes: ECB_02737 or ECB_02443
   KEGG R04125

21. glycine:lipoylprotein oxidoreductase (decarboxylating and acceptor-aminomethylating), EC 1.4.4.2
   CO(2) + S(8)-aminomethyldihydrolipoylprotein ⇌ glycine + lipoylprotein  (intracellular)
   Genes: ECB_02735
   KEGG R03425

22. L-Allothreonine acetaldehyde-lyase, EC 4.1.2.48, 4.1.2.49, 4.1.2.5
   glycine + acetaldehyde ⇌ L-allothreonine zwitterion  (intracellular)
   Genes: ECB_00875 or MetaCyc_GCQD_1073_MONOMER
   KEGG R06171

23. 5,10-Methylenetetrahydrofolate:glycine hydroxymethyltransferase, EC 2.1.2.1
   (6R)-5,10-methylenetetrahydrofolate + H2O + glycine ⇌ L-serine + (6S)-5,6,7,8-tetrahydrofolate  (intracellular)
   Genes: ECB_02443 or ECB_02737 or MetaCyc_GCQD_2657_MONOMER
   KEGG R00945

24. O-phospho-L-serine phosphohydrolase, EC 3.1.3.2, 3.1.3.26, 3.1.3.3, 3.1.3.8
   H2O + O-phospho-L-serine ⇌ L-serine + phosphate  (intracellular)
   Genes: ECB_04264 or MetaCyc_GCQD_4529_MONOMER
   KEGG R00582

25. L-serine ammonia-lyase, EC 4.2.1.13, 4.3.1.15, 4.3.1.17, 4.3.1.19
   NH4(+) + pyruvate ⇌ L-serine  (intracellular)
   Genes: ECB_01784 or ECB_02642 or ECB_02979 or ECB_02984 or ECB_03650 or MetaCyc_GCQD_3210_MONOMER or MetaCyc_GCQD_3205_MONOMER or MetaCyc_GCQD_1984_MONOMER or MetaCyc_GCQD_2863_MONOMER
   KEGG R00220

26. CDP-diacylglycerol:L-serine 3-phosphatidyltransferase, EC 2.7.8.8
   H(+) + CMP + 3-sn-phosphatidyl-L-serine ⇌ a CDP-diacylglycerol + L-serine  (intracellular)
   Genes: ECB_02479 or MetaCyc_GCQD_2692_MONOMER
   KEGG R01800

27. L-serine hydro-lyase [adding 1-C-(indol-3-yl)glycerol 3-phosphate; L-tryptophan and glyceraldehyde-3-phosphate-forming], EC 4.2.1.20
   H2O + D-glyceraldehyde 3-phosphate + L-tryptophan zwitterion ⇌ L-serine + (1S,2R)-1-C-(indol-3-yl)glycerol 3-phosphate(2-)  (intracellular)
   Genes: ECB_01234 or ECB_01235 or MetaCyc_GCQD_1436_MONOMER or MetaCyc_GCQD_1435_MONOMER
   KEGG R02722

28. L-Serine:glyoxylate aminotransferase, EC 2.6.1.45
   L-serine + glyoxylate ⇌ glycine + 3-hydroxypyruvate  (intracellular)
   Genes: ECB_02443
   KEGG R00588

29. L-threonine acetaldehyde-lyase (glycine-forming), EC 4.1.2.48, 4.1.2.5
   glycine + acetaldehyde ⇌ L-threonine zwitterion  (intracellular)
   Genes: ECB_00875 or MetaCyc_GCQD_1073_MONOMER
   KEGG R00751

30. L-threonine ammonia-lyase (2-oxobutanoate-forming), EC 4.3.1.19
   NH4(+) + 2-oxobutanoate ⇌ L-threonine zwitterion  (intracellular)
   Genes: ECB_02984 or ECB_03650 or MetaCyc_GCQD_3210_MONOMER or MetaCyc_GCQD_3890_MONOMER
   KEGG R00996

31. O-phospho-L-homoserine phosphate-lyase (adding water;L-threonine-forming), EC 4.2.3.1, 4.2.99.2
   O-phosphonato-L-homoserine(2-) + H2O ⇌ L-threonine zwitterion + phosphate  (intracellular)
   Genes: ECB_00004 or MetaCyc_GCQD_183_MONOMER
   KEGG R01466

32. Acetyl-CoA:glycine C-acetyltransferase, EC 2.3.1.29, 2.3.1.37
   H(+) + CoA + L-2-amino-3-oxobutanoate ⇌ acetyl-CoA(4-) + glycine  (intracellular)
   Genes: ECB_03475 or MetaCyc_GCQD_3710_MONOMER
   KEGG R00371

33. serine racemase, EC 5.1.1.10, 5.1.1.18
   L-serine ⇌ D-serine zwitterion  (intracellular)
   KEGG R00589

34. D-serine ammonia-lyase, EC 4.3.1.18
   NH4(+) + pyruvate ⇌ D-serine zwitterion  (intracellular)
   Genes: ECB_02276 or MetaCyc_GCQD_2484_MONOMER
   KEGG R00221

35. 3-Phosphoserine:2-oxoglutarate aminotransferase, EC 2.6.1.52
   2-oxoglutarate + O-phospho-L-serine ⇌ 3-phospho-hydroxypyruvate + L-glutamate  (intracellular)
   Genes: ECB_00911 or MetaCyc_GCQD_1110_MONOMER
   KEGG R04173

36. aminoacetone:oxygen oxidoreductase(deaminating), EC 1.4.3.21, 1.4.3.4
   NH4(+) + hydrogen peroxide + methylglyoxal ⇌ ammonioacetone + H2O + dioxygen  (intracellular)
   Genes: ECB_01358
   KEGG R02529

Genes: ECB_00708, ECB_03470, ECB_04271, MetaCyc_GCQD_3705_MONOMER, MetaCyc_GCQD_906_MONOMER, ECB_00267, MetaCyc_GCQD_453_MONOMER, ECB_00268, MetaCyc_GCQD_454_MONOMER, ECB_00464, ECB_02989, MetaCyc_GCQD_650_MONOMER, ECB_02744, MetaCyc_GCQD_2968_MONOMER, ECB_00875, MetaCyc_GCQD_1073_MONOMER, ECB_00002, ECB_03826, ECB_03896, MetaCyc_GCQD_181_MONOMER, MetaCyc_GCQD_4075_MONOMER, MetaCyc_GCQD_4157_MONOMER, ECB_00911, MetaCyc_GCQD_1110_MONOMER, ECB_04264, MetaCyc_GCQD_4529_MONOMER, ECB_02443, ECB_02737, MetaCyc_GCQD_2657_MONOMER, ECB_02984, ECB_03650, MetaCyc_GCQD_3210_MONOMER, MetaCyc_GCQD_3890_MONOMER, ECB_00004, MetaCyc_GCQD_183_MONOMER, ECB_03474, MetaCyc_GCQD_3709_MONOMER, ECB_03475, MetaCyc_GCQD_3710_MONOMER, ECB_03285, MetaCyc_GCQD_3519_MONOMER, ECB_01784, ECB_02642, ECB_02979, MetaCyc_GCQD_3205_MONOMER, MetaCyc_GCQD_1984_MONOMER, MetaCyc_GCQD_2863_MONOMER, ECB_00003, MetaCyc_GCQD_182_MONOMER, ECB_02735, ECB_02276, MetaCyc_GCQD_2484_MONOMER, ECB_01030, ECB_01358, ECB_00115, ECB_02479, MetaCyc_GCQD_2692_MONOMER, ECB_01234, ECB_01235, MetaCyc_GCQD_1436_MONOMER, MetaCyc_GCQD_1435_MONOMER, ECB_03708, ECB_03891, MetaCyc_GCQD_3215_MONOMER

Subsystem: Glycine, serine and threonine metabolism